Biosynthesis of secondary metabolites - Corynebacterium geronticis (part 2 of 2)
KEGG pathway cgk01110
Organism: Corynebacterium geronticis (Prokaryotes > Bacteria > Actinomycetota > Corynebacterium)
Derived from the reference map by orthology, which does not show that the pathway is active here.

## Further reactions
* Malonyl-CoA <=> Dodecanoyl-[acyl-carrier protein]. Malonyl-CoA + Acetyl-CoA <=> Dodecanoyl-[acyl-carrier protein] (R11671). Catalysed by 3-oxoacyl-[acyl-carrier protein] reductase: fabG2 (CGERO_01900), fabG3 (CGERO_02135).
* Phosphoenolpyruvate + Glycerone <=> Pyruvate + Glycerone phosphate (R01012, EC 2.7.1.121). Catalysed by phosphoenolpyruvate---glycerone phosphotransferase subunit DhaK: dhaK (CGERO_10605).
* Pyruvate <=> Phosphoenolpyruvate. ATP + Pyruvate <=> ADP + Phosphoenolpyruvate (R00200, EC 2.7.1.40). Catalysed by pyruvate kinase: pyk (CGERO_07105).
* Pyruvate <=> Acetyl-CoA. Pyruvate + CoA + NAD+ <=> Acetyl-CoA + CO2 + NADH + H+ (R00209, EC 1.2.1.104). Catalysed by pyruvate dehydrogenase E1 component: aceE (CGERO_07770); dihydrolipoyl dehydrogenase: lpd; pyruvate dehydrogenase E2 component (dihydrolipoyllysine-residue acetyltransferase): aceF (CGERO_07540).
* Oxaloacetate <=> Phosphoenolpyruvate. GTP + Oxaloacetate <=> GDP + Phosphoenolpyruvate + CO2 (R00431, EC 4.1.1.32). Catalysed by phosphoenolpyruvate carboxykinase (GTP): pckG (CGERO_01030).
* Oxaloacetate <=> Phosphoenolpyruvate. ITP + Oxaloacetate <=> IDP + Phosphoenolpyruvate + CO2 (R00726, EC 4.1.1.32). Catalysed by phosphoenolpyruvate carboxykinase (GTP): pckG.
* L-Tyrosine <=> 3-(4-Hydroxyphenyl)pyruvate. L-Tyrosine + 2-Oxoglutarate <=> 3-(4-Hydroxyphenyl)pyruvate + L-Glutamate (R00734, EC 2.6.1.9). Catalysed by histidinol-phosphate aminotransferase: hisC, cobD, pat.
* Isopentenyl diphosphate + Geranyl diphosphate <=> 2-cis,6-trans-Farnesyl diphosphate. Geranyl diphosphate + Isopentenyl diphosphate <=> 2-cis,6-trans-Farnesyl diphosphate + Diphosphate (R08528, EC 2.5.1.68). Catalysed by short-chain Z-isoprenyl diphosphate synthase: uppS (CGERO_03940).
* Dimethylallyl diphosphate <=> tRNA containing 6-isopentenyladenosine. Dimethylallyl diphosphate + tRNA adenine <=> Diphosphate + tRNA containing 6-isopentenyladenosine (R01122, EC 2.5.1.75). Catalysed by tRNA dimethylallyltransferase: miaA (CGERO_06530).
* Dimethylallyl diphosphate <=> 1-Hydroxy-2-methyl-2-butenyl 4-diphosphate. Dimethylallyl diphosphate + 2 Oxidized ferredoxin + H2O <=> 1-Hydroxy-2-methyl-2-butenyl 4-diphosphate + 2 Reduced ferredoxin + 2 H+ (R08210, EC 1.17.7.4). Catalysed by 4-hydroxy-3-methylbut-2-en-1-yl diphosphate reductase: ispH.
* Menaquinone <=> Menaquinol. Menaquinone + H+ + NADH <=> Menaquinol + NAD+ (R02964, EC 1.6.5.2). Catalysed by NAD(P)H dehydrogenase (quinone): azoB (CGERO_09180).
* (2S,3S)-2,3-Dihydro-2,3-dihydroxybenzoate <=> 2,3-Dihydroxybenzoate. (2S,3S)-2,3-Dihydro-2,3-dihydroxybenzoate + NAD+ <=> 2,3-Dihydroxybenzoate + NADH + H+ (R01505, EC 1.3.1.28). Catalysed by 2,3-dihydro-2,3-dihydroxybenzoate dehydrogenase: entA (CGERO_09105).
* 2,3-Dihydroxybenzoate <=> Enterochelin. 6 ATP + 3 2,3-Dihydroxybenzoate + 3 L-Serine <=> Enterochelin + 6 AMP + 6 Diphosphate (R07644, EC 6.3.2.14). Catalysed by enterobactin synthetase component D / holo-[acyl-carrier protein] synthase: npt (CGERO_06655); 2,3-dihydroxybenzoate---[aryl-carrier protein] ligase: dhbE1 (CGERO_09120); L-serine---[L-seryl-carrier protein] ligase: entF (CGERO_09140).
* Phylloquinol <=> Phylloquinone. Phylloquinone + NADH + H+ <=> Phylloquinol + NAD+ (R03816, EC 1.6.5.2). Catalysed by NAD(P)H dehydrogenase (quinone): azoB.
* (S)-2-Acetolactate <=> (R)-Acetoin. (S)-2-Acetolactate <=> (R)-Acetoin + CO2 (R02948, EC 4.1.1.5). Catalysed by acetolactate decarboxylase: alsD (CGERO_04230).
* L-Valine <=> 3-Methyl-2-oxobutanoic acid. L-Valine + Pyruvate <=> 3-Methyl-2-oxobutanoic acid + L-Alanine (R01215, EC 2.6.1.66). Catalysed by alanine-synthesizing transaminase: alaA (CGERO_01185).
* 2-Oxoglutarate <=> Succinyl-CoA. 2-Oxoglutarate + CoA + NAD+ <=> Succinyl-CoA + CO2 + NADH + H+ (R08549, EC 1.2.1.105). Catalysed by dihydrolipoyl dehydrogenase: lpd; multifunctional 2-oxoglutarate metabolism enzyme: odhA (CGERO_04305).
* L-Glutamate <=> 2-Oxoglutarate. 2 L-Glutamate + NADP+ <=> L-Glutamine + 2-Oxoglutarate + NADPH + H+ (R00114, EC 1.4.1.13). Catalysed by glutamate synthase (NADPH) large chain: gltB1 (CGERO_07615); glutamate synthase (NADPH) small chain: gltB2 (CGERO_07620).
* L-Glutamate <=> L-Glutamyl 5-phosphate. ATP + L-Glutamate <=> ADP + L-Glutamyl 5-phosphate (R00239, EC 2.7.2.11). Catalysed by glutamate 5-kinase: proB (CGERO_08205).
* L-Glutamate <=> N-Acetyl-L-glutamate. Acetyl-CoA + L-Glutamate <=> CoA + N-Acetyl-L-glutamate (R00259, EC 2.3.1.1). Catalysed by glutamate N-acetyltransferase / amino-acid N-acetyltransferase: argJ (CGERO_05150); N-acetylglutamate synthase: CGERO_01520.
* N-Acetyl-L-glutamate <=> N-Acetyl-L-glutamate 5-phosphate. ATP + N-Acetyl-L-glutamate <=> ADP + N-Acetyl-L-glutamate 5-phosphate (R02649, EC 2.7.2.8). Catalysed by acetylglutamate kinase: argB (CGERO_05155).
* Uroporphyrinogen I <=> Coproporphyrinogen I. Uroporphyrinogen I <=> Coproporphyrinogen I + 4 CO2 (R04972, EC 4.1.1.37). Catalysed by uroporphyrinogen decarboxylase: hemE.
* Coproporphyrinogen III <=> Coproporphyrin III. Coproporphyrinogen III + 3 Oxygen <=> Coproporphyrin III + 3 Hydrogen peroxide (R04178, EC 1.3.3.15). Catalysed by protoporphyrinogen/coproporphyrinogen III oxidase: hemY.
* Protoporphyrin <=> Magnesium protoporphyrin. ATP + Protoporphyrin + Magnesium cation + H2O <=> ADP + Orthophosphate + Magnesium protoporphyrin + 2 H+ (R03877, EC 6.6.1.1). Catalysed by magnesium chelatase subunit I: bchI (CGERO_06820).
* Heme <=> Heme O. Heme + H2O + trans,trans-Farnesyl diphosphate <=> Heme O + Diphosphate (R07411, EC 2.5.1.141). Catalysed by heme o synthase: cyoE (CGERO_05855).
* Heme O <=> Heme A. Heme O + H2O + 2 Acceptor <=> Heme A + 2 Reduced acceptor (R07412, EC 1.17.99.9). Catalysed by heme a synthase: ctaA (CGERO_05850).
* 3-Phospho-D-glycerate <=> 3-Phospho-D-glyceroyl phosphate. ATP + 3-Phospho-D-glycerate <=> ADP + 3-Phospho-D-glyceroyl phosphate (R01512, EC 2.7.2.3). Catalysed by phosphoglycerate kinase: pgk (CGERO_05895).
* 3-Phospho-D-glycerate <=> 3-Phosphonooxypyruvate. 3-Phospho-D-glycerate + NAD+ <=> 3-Phosphonooxypyruvate + NADH + H+ (R01513, EC 1.1.1.95). Catalysed by D-3-phosphoglycerate dehydrogenase / 2-oxoglutarate reductase: serA (CGERO_04875).
* L-Serine <=> Pyruvate. L-Serine <=> Pyruvate + Ammonia (R00220, EC 4.3.1.17, 4.3.1.19). Catalysed by L-serine dehydratase: sdaB (CGERO_06135); threonine dehydratase: ilvA (CGERO_07240).
* L-Serine <=> O-Phospho-L-serine. O-Phospho-L-serine + H2O <=> L-Serine + Orthophosphate (R00582, EC 3.1.3.3). Catalysed by phosphoserine phosphatase: serB1 (CGERO_08555).
* O-Phospho-L-serine <=> 3-Phosphonooxypyruvate. O-Phospho-L-serine + 2-Oxoglutarate <=> 3-Phosphonooxypyruvate + L-Glutamate (R04173, EC 2.6.1.52). Catalysed by phosphoserine aminotransferase: serC (CGERO_03265).
* L-Cystathionine <=> L-Homocysteine. L-Cystathionine + H2O <=> L-Homocysteine + Ammonia + Pyruvate (R01286, EC 4.4.1.13). Catalysed by cysteine-S-conjugate beta-lyase: patB (CGERO_08030).
* L-Homocysteine <=> L-Methionine. 5-Methyltetrahydrofolate + L-Homocysteine <=> Tetrahydrofolate + L-Methionine (R00946, EC 2.1.1.13). Catalysed by 5-methyltetrahydrofolate--homocysteine methyltransferase: metH (CGERO_05615).
* 2-(2'-Methylthio)ethylmalic acid <=> 3-(2'-Methylthio)ethylmalic acid (R08620, EC 4.2.1.170). Catalysed by 3-isopropylmalate/(R)-2-methylmalate dehydratase large subunit: leuC.
* 2-Oxo-5-methylthiopentanoic acid <=> Homomethionine. 2-Oxo-5-methylthiopentanoic acid + L-Amino acid <=> Homomethionine + 2-Oxo acid (R08622, EC 2.6.1.-). Catalysed by branched-chain amino acid aminotransferase: ilvE.
* D-Glycerate <=> 2-Phospho-D-glycerate. D-Glycerate + ATP <=> 2-Phospho-D-glycerate + ADP (R08572, EC 2.7.1.165). Catalysed by glycerate 2-kinase: garK (CGERO_07080).
* 2-Phospho-D-glycerate <=> Phosphoenolpyruvate. 2-Phospho-D-glycerate <=> Phosphoenolpyruvate + H2O (R00658, EC 4.2.1.11). Catalysed by enolase 1/2/3: eno (CGERO_03800).
* 2-Phospho-D-glycerate <=> 3-Phospho-D-glycerate (R01518, EC 5.4.2.11). Catalysed by 2,3-bisphosphoglycerate-dependent phosphoglycerate mutase: gpmA (CGERO_09775).
* Ammonia <=> L-Glutamine. L-Glutamine + H2O <=> L-Glutamate + Ammonia (R00256, EC 3.5.1.2, 6.3.5.5). Catalysed by carbamoyl-phosphate synthase large subunit: carB; carbamoyl-phosphate synthase small subunit: carA; phosphoribosylformylglycinamidine synthase subunit PurQ / glutaminase: purQ (CGERO_01970).
* L-Proline <=> (S)-1-Pyrroline-5-carboxylate. L-Proline + NAD+ <=> (S)-1-Pyrroline-5-carboxylate + NADH + H+ (R01248, EC 1.5.1.2). Catalysed by pyrroline-5-carboxylate reductase: proC (CGERO_09735).
* L-Proline <=> (S)-1-Pyrroline-5-carboxylate. L-Proline + NADP+ <=> (S)-1-Pyrroline-5-carboxylate + NADPH + H+ (R01251, EC 1.5.1.2). Catalysed by pyrroline-5-carboxylate reductase: proC.
* L-Proline <=> (S)-1-Pyrroline-5-carboxylate. L-Proline + Quinone <=> (S)-1-Pyrroline-5-carboxylate + Hydroquinone (R01253, EC 1.5.5.2). Catalysed by RHH-type transcriptional regulator, proline utilization regulon repressor / proline dehydrogenase / delta 1-pyrroline-5-carboxylate dehydrogenase: rocA1 (CGERO_01215).
* ATP + Glycerol <=> ADP + sn-Glycerol 3-phosphate (R00847, EC 2.7.1.30). Catalysed by glycerol kinase: glpK (CGERO_05385).
* Links sn-Glycerol 3-phosphate and Glycerol. sn-Glycerol 3-phosphate + H2O <=> Glycerol + Orthophosphate (R00841, EC 3.1.3.21). Catalysed by glycerol-1-phosphatase: yutF (CGERO_05215).
* Phosphatidate <=> CDP-diacylglycerol. CTP + Phosphatidate <=> Diphosphate + CDP-diacylglycerol (R01799, EC 2.7.7.41). Catalysed by phosphatidate cytidylyltransferase: cdsA (CGERO_06885).
* Phosphatidate <=> 1-Acyl-sn-glycerol 3-phosphate. Phosphatidate + CoA <=> 1-Acyl-sn-glycerol 3-phosphate + Acyl-CoA (R02241, EC 2.3.1.51). Catalysed by 1-acyl-sn-glycerol-3-phosphate acyltransferase: CGERO_07445.
* 1,2-Diacyl-sn-glycerol <=> Phosphatidate. ATP + 1,2-Diacyl-sn-glycerol <=> ADP + Phosphatidate (R02240, EC 2.7.1.107). Catalysed by diacylglycerol kinase (ATP): dagK2 (CGERO_09075).
* Links Triacylglycerol and 1,2-Diacyl-sn-glycerol. Triacylglycerol + CoA <=> 1,2-Diacyl-sn-glycerol + Acyl-CoA (R02251, EC 2.3.1.20). Catalysed by diacylglycerol O-acyltransferase / trehalose O-mycolyltransferase / mycolyltransferase Ag85: fbpC1 (CGERO_00925).
* ADP <=> ATP. ATP + NDP <=> ADP + Nucleoside triphosphate (R00331, EC 2.7.4.6). Catalysed by nucleoside-diphosphate kinase: ndk (CGERO_08240).
* L-Glutamate 5-semialdehyde <=> L-Glutamyl 5-phosphate. L-Glutamate 5-semialdehyde + Orthophosphate + NADP+ <=> L-Glutamyl 5-phosphate + NADPH + H+ (R03313, EC 1.2.1.41). Catalysed by glutamate-5-semialdehyde dehydrogenase: proA (CGERO_08195).
* N-Acetyl-L-glutamate 5-semialdehyde <=> N-Acetyl-L-glutamate 5-phosphate. N-Acetyl-L-glutamate 5-semialdehyde + Orthophosphate + NADP+ <=> N-Acetyl-L-glutamate 5-phosphate + NADPH + H+ (R03443, EC 1.2.1.38). Catalysed by N-acetyl-gamma-glutamyl-phosphate reductase: argC (CGERO_05145).
* sn-Glycerol 3-phosphate <=> Glycerone phosphate. sn-Glycerol 3-phosphate + NAD+ <=> Glycerone phosphate + NADH + H+ (R00842, EC 1.1.1.94). Catalysed by glycerol-3-phosphate dehydrogenase (NAD(P)+): gpsA (CGERO_04965).
* sn-Glycerol 3-phosphate <=> Glycerone phosphate. sn-Glycerol 3-phosphate + NADP+ <=> Glycerone phosphate + NADPH + H+ (R00844, EC 1.1.1.94). Catalysed by glycerol-3-phosphate dehydrogenase (NAD(P)+): gpsA.
* sn-Glycerol 3-phosphate <=> Glycerone phosphate. sn-Glycerol 3-phosphate + FAD <=> Glycerone phosphate + FADH2 (R00848, EC 1.1.5.3). Catalysed by glycerol-3-phosphate dehydrogenase: glpD1 (CGERO_05375), glpD2 (CGERO_09060).
* D-Ribulose 5-phosphate <=> D-Xylulose 5-phosphate (R01529, EC 5.1.3.1). Catalysed by ribulose-phosphate 3-epimerase: rpe (CGERO_05950).
* 2-Polyprenyl-6-methoxy-1,4-benzoquinone <=> 2-Polyprenyl-3-methyl-6-methoxy-1,4-benzoquinone. 2-Polyprenyl-6-methoxy-1,4-benzoquinone + S-Adenosyl-L-methionine <=> 2-Polyprenyl-3-methyl-6-methoxy-1,4-benzoquinone + S-Adenosyl-L-homocysteine (R08774). Catalysed by demethylmenaquinone methyltransferase / 2-methoxy-6-polyprenyl-1,4-benzoquinol methylase: ubiE.
* D-Fructose 6-phosphate <=> D-Fructose 1,6-bisphosphate. ATP + D-Fructose 6-phosphate <=> ADP + D-Fructose 1,6-bisphosphate (R00756, EC 2.7.1.11). Catalysed by ATP-dependent phosphofructokinase / diphosphate-dependent phosphofructokinase: pfkA (CGERO_04790).
* D-Fructose 1,6-bisphosphate <=> Glycerone phosphate + D-Glyceraldehyde 3-phosphate (R01068, EC 4.1.2.13). Catalysed by fructose-bisphosphate aldolase, class II: fba (CGERO_01350).
* D-Glyceraldehyde 3-phosphate <=> Glycerone phosphate (R01015, EC 5.3.1.1). Catalysed by triosephosphate isomerase (TIM): tpiA (CGERO_05890).
* D-Glyceraldehyde 3-phosphate <=> 3-Phospho-D-glyceroyl phosphate. D-Glyceraldehyde 3-phosphate + Orthophosphate + NAD+ <=> 3-Phospho-D-glyceroyl phosphate + NADH + H+ (R01061, EC 1.2.1.12). Catalysed by glyceraldehyde 3-phosphate dehydrogenase (phosphorylating): gap1 (CGERO_03700), gap2 (CGERO_05900).
* D-Glyceraldehyde 3-phosphate + D-Fructose 6-phosphate <=> D-Erythrose 4-phosphate + D-Xylulose 5-phosphate. D-Fructose 6-phosphate + D-Glyceraldehyde 3-phosphate <=> D-Erythrose 4-phosphate + D-Xylulose 5-phosphate (R01067, EC 2.2.1.1). Catalysed by transketolase: tkt (CGERO_05860).
* D-Glyceraldehyde 3-phosphate + Sedoheptulose 7-phosphate <=> D-Xylulose 5-phosphate + D-Ribose 5-phosphate. Sedoheptulose 7-phosphate + D-Glyceraldehyde 3-phosphate <=> D-Ribose 5-phosphate + D-Xylulose 5-phosphate (R01641, EC 2.2.1.1). Catalysed by transketolase: tkt.
* D-Ribose 5-phosphate <=> 5-Phospho-alpha-D-ribose 1-diphosphate. ATP + D-Ribose 5-phosphate <=> AMP + 5-Phospho-alpha-D-ribose 1-diphosphate (R01049, EC 2.7.6.1). Catalysed by ribose-phosphate pyrophosphokinase: prs (CGERO_03750).
* D-Ribose 5-phosphate <=> D-Ribulose 5-phosphate (R01056, EC 5.3.1.6). Catalysed by ribose 5-phosphate isomerase B: rpiB (CGERO_08325).
* D-Glyceraldehyde 3-phosphate + Sedoheptulose 7-phosphate <=> D-Erythrose 4-phosphate + D-Fructose 6-phosphate. Sedoheptulose 7-phosphate + D-Glyceraldehyde 3-phosphate <=> D-Erythrose 4-phosphate + D-Fructose 6-phosphate (R08575, EC 2.2.1.2). Catalysed by transaldolase: tal (CGERO_05865).
* D-Fructose 6-phosphate <=> D-Fructose 1,6-bisphosphate. D-Fructose 1,6-bisphosphate + H2O <=> D-Fructose 6-phosphate + Orthophosphate (R00762, EC 3.1.3.11). Catalysed by fructose-1,6-bisphosphatase II: glpX (CGERO_04010).
* D-Fructose 6-phosphate <=> D-Fructose 1,6-bisphosphate. Diphosphate + D-Fructose 6-phosphate <=> Orthophosphate + D-Fructose 1,6-bisphosphate (R00764, EC 2.7.1.90). Catalysed by ATP-dependent phosphofructokinase / diphosphate-dependent phosphofructokinase: pfkA.
* 2-Oxoadipate <=> Glutaryl-CoA. 2-Oxoadipate + CoA + NAD+ <=> Glutaryl-CoA + CO2 + NADH + H+ (R01933, EC 1.2.1.-). Catalysed by dihydrolipoyl dehydrogenase: lpd.
* Glutaryl-CoA <=> Crotonoyl-CoA. Glutaryl-CoA + Electron-transferring flavoprotein <=> Crotonoyl-CoA + Reduced electron-transferring flavoprotein + CO2 (R02488, EC 1.3.8.6). Catalysed by glutaryl-CoA dehydrogenase: mmgC2 (CGERO_05790).
* Indole <=> L-Tryptophan. L-Serine + Indole <=> L-Tryptophan + H2O (R00674, EC 4.2.1.20). Catalysed by tryptophan synthase alpha chain: trpA; tryptophan synthase beta chain: trpB.
* Propanoyl-CoA <=> (S)-Methylmalonyl-CoA. ATP + Propanoyl-CoA + HCO3- <=> ADP + Orthophosphate + (S)-Methylmalonyl-CoA (R01859, EC 6.4.1.3). Catalysed by acetyl-CoA/propionyl-CoA/long-chain acyl-CoA carboxylase, biotin carboxylase, biotin carboxyl carrier protein: accC; propionyl-CoA/long-chain acyl-CoA carboxylase carboxyl transferase subunit: accD2 (CGERO_02590), accD3 (CGERO_02610); acyl-CoA carboxylase epsilon subunit: CGERO_02585.
* Prephenate <=> 3-(4-Hydroxyphenyl)pyruvate. Prephenate + NAD+ <=> 3-(4-Hydroxyphenyl)pyruvate + CO2 + NADH + H+ (R01728, EC 1.3.1.12). Catalysed by prephenate dehydrogenase: CGERO_10350.
* Isocitrate <=> Oxalosuccinate. Isocitrate + NADP+ <=> Oxalosuccinate + NADPH + H+ (R01899, EC 1.1.1.42). Catalysed by isocitrate dehydrogenase: icd (CGERO_02425).
* Oxalosuccinate <=> 2-Oxoglutarate. Oxalosuccinate <=> 2-Oxoglutarate + CO2 (R00268, EC 1.1.1.42). Catalysed by isocitrate dehydrogenase: icd.
* (S)-Malate <=> Oxaloacetate. (S)-Malate + Quinone <=> Oxaloacetate + Hydroquinone (R00361, EC 1.1.5.4). Catalysed by malate dehydrogenase (quinone): mqo (CGERO_06825).
* (S)-Malate <=> Fumarate. (S)-Malate <=> Fumarate + H2O (R01082, EC 4.2.1.2). Catalysed by fumarate hydratase, class II: fumC (CGERO_04005).
* D-Glucose 1-phosphate <=> alpha-D-Glucose 6-phosphate (R00959, EC 5.4.2.2). Catalysed by phosphoglucomutase: pgm (CGERO_02215).
* alpha-D-Glucose 6-phosphate <=> beta-D-Glucose 6-phosphate (R02739, EC 5.1.3.15, 5.3.1.9). Catalysed by glucose-6-phosphate 1-epimerase: yeaD (CGERO_09785); glucose-6-phosphate isomerase: pgi (CGERO_03425).
* beta-D-Glucose 6-phosphate <=> D-Glucono-1,5-lactone 6-phosphate. beta-D-Glucose 6-phosphate + NADP+ <=> D-Glucono-1,5-lactone 6-phosphate + NADPH + H+ (R02736, EC 1.1.1.363, 1.1.1.49). Catalysed by glucose-6-phosphate 1-dehydrogenase: zwf (CGERO_05870).
* D-Glucono-1,5-lactone 6-phosphate <=> 6-Phospho-D-gluconate. D-Glucono-1,5-lactone 6-phosphate + H2O <=> 6-Phospho-D-gluconate (R02035, EC 3.1.1.31). Catalysed by 6-phosphogluconolactonase: pgl (CGERO_05880).
* 6-Phospho-D-gluconate <=> D-Ribulose 5-phosphate. 6-Phospho-D-gluconate + NADP+ <=> D-Ribulose 5-phosphate + CO2 + NADPH + H+ (R01528, EC 1.1.1.44). Catalysed by 6-phosphogluconate dehydrogenase: gndA (CGERO_05410).
* 6-Phospho-D-gluconate <=> D-Ribulose 5-phosphate. 6-Phospho-D-gluconate + NAD+ <=> D-Ribulose 5-phosphate + CO2 + NADH + H+ (R10221, EC 1.1.1.343). Catalysed by 6-phosphogluconate dehydrogenase: gndA.
* beta-D-Glucose 6-phosphate <=> D-Glucono-1,5-lactone 6-phosphate. beta-D-Glucose 6-phosphate + NAD+ <=> D-Glucono-1,5-lactone 6-phosphate + NADH + H+ (R10907, EC 1.1.1.363). Catalysed by glucose-6-phosphate 1-dehydrogenase: zwf.
* alpha-D-Glucose 6-phosphate <=> beta-D-Fructose 6-phosphate (R02740, EC 5.3.1.9). Catalysed by glucose-6-phosphate isomerase: pgi.
* alpha-D-Glucose 6-phosphate <=> D-Fructose 6-phosphate (R13199, EC 5.3.1.9). Catalysed by glucose-6-phosphate isomerase: pgi.
* D-Glucose 1-phosphate <=> D-Glucose 6-phosphate (R08639, EC 5.4.2.2). Catalysed by phosphoglucomutase: pgm.
* D-Glucose 6-phosphate <=> D-Glucose. ATP + D-Glucose <=> ADP + D-Glucose 6-phosphate (R00299, EC 2.7.1.2). Catalysed by glucokinase: glkA (CGERO_07450), nagK (CGERO_09000).
* D-Gluconic acid <=> 6-Phospho-D-gluconate. ATP + D-Gluconic acid <=> ADP + 6-Phospho-D-gluconate (R01737, EC 2.7.1.12). Catalysed by gluconokinase: gntK (CGERO_10545).
* D-Glucose 6-phosphate <=> D-Fructose 6-phosphate (R00771, EC 5.3.1.9). Catalysed by glucose-6-phosphate isomerase: pgi.
* D-Glucose 6-phosphate <=> 1D-myo-Inositol 3-phosphate (R07324, EC 5.5.1.4). Catalysed by myo-inositol-1-phosphate synthase: ino1 (CGERO_09480).
* 1D-myo-Inositol 3-phosphate <=> myo-Inositol. 1D-myo-Inositol 3-phosphate + H2O <=> myo-Inositol + Orthophosphate (R01187, EC 3.1.3.25). Catalysed by myo-inositol-1(or 4)-monophosphatase: impA (CGERO_07135), suhB2 (CGERO_08945).
* Starch <=> D-Glucose 1-phosphate. Starch + Orthophosphate <=> Amylose + D-Glucose 1-phosphate (R02111, EC 2.4.1.1). Catalysed by glycogen phosphorylase: malP (CGERO_07100); 4-alpha-glucanotransferase: malQ (CGERO_07980); pullulanase: amyX (CGERO_03745).
* Starch <=> Maltose + Dextrin. Starch <=> Dextrin + Maltose (R02112, EC 3.2.1.133). Catalysed by cyclomaltodextrinase / maltogenic alpha-amylase / neopullulanase: CGERO_00100.
* Maltodextrin <=> Maltose. Maltodextrin + H2O <=> Maltose (R11262, EC 3.2.1.133). Catalysed by cyclomaltodextrinase / maltogenic alpha-amylase / neopullulanase: CGERO_00100.
* L-Homoserine <=> O-Succinyl-L-homoserine. Succinyl-CoA + L-Homoserine <=> CoA + O-Succinyl-L-homoserine (R01777, EC 2.3.1.46). Catalysed by homoserine O-acetyltransferase/O-succinyltransferase: metX (CGERO_02410).
* O-Succinyl-L-homoserine <=> Succinate + L-Cystathionine. O-Succinyl-L-homoserine + L-Cysteine <=> L-Cystathionine + Succinate (R03260, EC 2.5.1.48). Catalysed by cystathionine gamma-synthase: metB (CGERO_08340).
* Succinate <=> Fumarate. Quinone + Succinate <=> Hydroquinone + Fumarate (R02164, EC 1.3.5.1). Catalysed by succinate dehydrogenase flavoprotein subunit: frdA (CGERO_09840); succinate dehydrogenase iron-sulfur subunit: frdB (CGERO_09835); succinate dehydrogenase cytochrome b subunit: CGERO_09845.
* Succinate <=> Succinyl-CoA. Succinyl-CoA + Acetate <=> Acetyl-CoA + Succinate (R10343, EC 2.8.3.18). Catalysed by succinyl-CoA:acetate CoA-transferase: cat1 (CGERO_02115).
* L-Threonine <=> 2-Oxobutanoate. L-Threonine <=> 2-Oxobutanoate + Ammonia (R00996, EC 4.3.1.19). Catalysed by threonine dehydratase: ilvA.
* Fe-coproporphyrin III <=> Coproporphyrin III. Fe-coproporphyrin III + 2 H+ <=> Coproporphyrin III + Fe2+ (R11329, EC 4.99.1.9). Catalysed by protoporphyrin/coproporphyrin ferrochelatase: hemH.
* Aminofructose 6-phosphate <=> Iminoerythrose 4-phosphate. Aminofructose 6-phosphate + D-Ribose 5-phosphate <=> Iminoerythrose 4-phosphate + Sedoheptulose 7-phosphate (R06590, EC 2.2.1.1). Catalysed by transketolase: tkt.
* AMP <=> ADP. ATP + AMP <=> 2 ADP (R00127, EC 2.7.4.3). Catalysed by adenylate kinase: adk (CGERO_08880).
* IMP <=> 1-(5'-Phosphoribosyl)-5-formamido-4-imidazolecarboxamide. IMP + H2O <=> 1-(5'-Phosphoribosyl)-5-formamido-4-imidazolecarboxamide (R01127, EC 3.5.4.10). Catalysed by phosphoribosylaminoimidazolecarboxamide formyltransferase / IMP cyclohydrolase: purH (CGERO_03470).
* IMP <=> Xanthosine 5'-phosphate. IMP + NAD+ + H2O <=> Xanthosine 5'-phosphate + NADH + H+ (R01130, EC 1.1.1.205). Catalysed by IMP dehydrogenase: CGERO_08665, guaB (CGERO_08670).
* Xanthosine 5'-phosphate <=> Xanthine. Xanthosine 5'-phosphate + Diphosphate <=> Xanthine + 5-Phospho-alpha-D-ribose 1-diphosphate (R02142, EC 2.4.2.8). Catalysed by hypoxanthine phosphoribosyltransferase: hpt (CGERO_01590).
* Xanthosine 5'-phosphate <=> Xanthosine. Xanthosine 5'-phosphate + H2O <=> Xanthosine + Orthophosphate (R02719, EC 3.1.3.5). Catalysed by 5'-nucleotidase: nagD (CGERO_07790).
* Xanthosine <=> Xanthine. Xanthosine + H2O <=> Xanthine + D-Ribose (R02143, EC 3.2.2.1). Catalysed by purine nucleosidase: rihA3 (CGERO_09465).
* L-Asparagine <=> L-Aspartate. L-Asparagine + H2O <=> L-Aspartate + Ammonia (R00485, EC 3.5.1.1). Catalysed by L-asparaginase: ansA (CGERO_07285).
* L-Asparagine <=> L-Aspartate. ATP + L-Aspartate + L-Glutamine + H2O <=> AMP + Diphosphate + L-Asparagine + L-Glutamate (R00578, EC 6.3.5.4). Catalysed by asparagine synthase (glutamine-hydrolysing): asnB (CGERO_07500).
* (S)-Lactate <=> Pyruvate. (S)-Lactate + NAD+ <=> Pyruvate + NADH + H+ (R00703, EC 1.1.1.27). Catalysed by L-lactate dehydrogenase: ldhA (CGERO_00785), ldh (CGERO_09555).
* 5-Phosphoribosylamine <=> 5-Phospho-alpha-D-ribose 1-diphosphate. 5-Phosphoribosylamine + Diphosphate + L-Glutamate <=> L-Glutamine + 5-Phospho-alpha-D-ribose 1-diphosphate + H2O (R01072, EC 2.4.2.14). Catalysed by amidophosphoribosyltransferase: purF (CGERO_02020).
* L-Leucine <=> 4-Methyl-2-oxopentanoate. L-Leucine + 2-Oxoglutarate <=> 4-Methyl-2-oxopentanoate + L-Glutamate (R01090, EC 2.6.1.42). Catalysed by branched-chain amino acid aminotransferase: ilvE.
* Butanoyl-CoA <=> Crotonoyl-CoA. Butanoyl-CoA + FAD <=> FADH2 + Crotonoyl-CoA (R01175, EC 1.3.3.6). Catalysed by acyl-CoA oxidase: mmgC1.
* alpha-D-Glucose <=> beta-D-Glucose (R01602, EC 5.1.3.3). Catalysed by aldose 1-epimerase: galM (CGERO_04360).
* beta-D-Glucose <=> beta-D-Glucose 6-phosphate. ATP + beta-D-Glucose <=> ADP + beta-D-Glucose 6-phosphate (R01600, EC 2.7.1.2). Catalysed by glucokinase: glkA, nagK.
* beta-D-Glucose <=> beta-D-Glucose 6-phosphate. Polyphosphate + beta-D-Glucose <=> Polyphosphate + beta-D-Glucose 6-phosphate (R02187, EC 2.7.1.63). Catalysed by polyphosphate glucokinase: ppgK (CGERO_06375).
* Apo-[acyl-carrier protein] <=> Acyl-carrier protein. CoA + Apo-[acyl-carrier protein] <=> Adenosine 3',5'-bisphosphate + Acyl-carrier protein (R01625, EC 2.7.8.7). Catalysed by holo-[acyl-carrier protein] synthase: acpS (CGERO_08465); enterobactin synthetase component D / holo-[acyl-carrier protein] synthase: npt.
* alpha-D-Glucose <=> alpha-D-Glucose 6-phosphate. ATP + alpha-D-Glucose <=> ADP + alpha-D-Glucose 6-phosphate (R01786, EC 2.7.1.2). Catalysed by glucokinase: glkA, nagK.
* alpha-D-Glucose <=> alpha-D-Glucose 6-phosphate. Polyphosphate + alpha-D-Glucose <=> Polyphosphate + alpha-D-Glucose 6-phosphate (R02189, EC 2.7.1.63). Catalysed by polyphosphate glucokinase: ppgK.
* N-Acetylornithine <=> N-Acetyl-L-glutamate 5-semialdehyde. N-Acetylornithine + 2-Oxoglutarate <=> N-Acetyl-L-glutamate 5-semialdehyde + L-Glutamate (R02283, EC 2.6.1.11). Catalysed by acetylornithine/N-succinyldiaminopimelate aminotransferase: argD (CGERO_05160).
* Prunasin <=> Mandelonitrile. Prunasin + H2O <=> Mandelonitrile + D-Glucose (R02558, EC 3.2.1.21). Catalysed by beta-glucosidase: bglA.
* Prunasin <=> Amygdalin. Prunasin + D-Glucose <=> Amygdalin + H2O (R02985, EC 3.2.1.21). Catalysed by beta-glucosidase: bglA.
* 5-Phosphoribosylamine <=> 5'-Phosphoribosylglycinamide. ATP + 5-Phosphoribosylamine + Glycine <=> ADP + Orthophosphate + 5'-Phosphoribosylglycinamide (R04144, EC 6.3.4.13). Catalysed by phosphoribosylamine---glycine ligase: purD (CGERO_01875).
* 5'-Phosphoribosylglycinamide <=> 5'-Phosphoribosyl-N-formylglycinamide. 10-Formyltetrahydrofolate + 5'-Phosphoribosylglycinamide <=> Tetrahydrofolate + 5'-Phosphoribosyl-N-formylglycinamide (R04325, EC 2.1.2.2). Catalysed by phosphoribosylglycinamide formyltransferase 1: purN (CGERO_03465).
* 5'-Phosphoribosyl-N-formylglycinamide <=> 2-(Formamido)-N1-(5'-phosphoribosyl)acetamidine. ATP + 5'-Phosphoribosyl-N-formylglycinamide + L-Glutamine + H2O <=> ADP + Orthophosphate + 2-(Formamido)-N1-(5'-phosphoribosyl)acetamidine + L-Glutamate (R04463, EC 6.3.5.3). Catalysed by phosphoribosylformylglycinamidine synthase subunit PurS: CGERO_01965; phosphoribosylformylglycinamidine synthase subunit PurQ / glutaminase: purQ; phosphoribosylformylglycinamidine synthase subunit PurL: purL (CGERO_01975).
* 2-(Formamido)-N1-(5'-phosphoribosyl)acetamidine <=> Aminoimidazole ribotide. ATP + 2-(Formamido)-N1-(5'-phosphoribosyl)acetamidine <=> ADP + Orthophosphate + Aminoimidazole ribotide (R04208, EC 6.3.3.1). Catalysed by phosphoribosylformylglycinamidine cyclo-ligase: purM (CGERO_02025).
* Aminoimidazole ribotide <=> 5-Carboxyamino-1-(5-phospho-D-ribosyl)imidazole. ATP + Aminoimidazole ribotide + HCO3- <=> ADP + Orthophosphate + 5-Carboxyamino-1-(5-phospho-D-ribosyl)imidazole (R07404, EC 6.3.4.18). Catalysed by 5-(carboxyamino)imidazole ribonucleotide synthase: purK (CGERO_02625).
* 5-Carboxyamino-1-(5-phospho-D-ribosyl)imidazole <=> 1-(5-Phospho-D-ribosyl)-5-amino-4-imidazolecarboxylate (R07405, EC 5.4.99.18). Catalysed by 5-(carboxyamino)imidazole ribonucleotide mutase: purE (CGERO_02630).
* 1-(5-Phospho-D-ribosyl)-5-amino-4-imidazolecarboxylate <=> 1-(5'-Phosphoribosyl)-5-amino-4-(N-succinocarboxamide)-imidazole. ATP + 1-(5-Phospho-D-ribosyl)-5-amino-4-imidazolecarboxylate + L-Aspartate <=> ADP + Orthophosphate + 1-(5'-Phosphoribosyl)-5-amino-4-(N-succinocarboxamide)-imidazole (R04591, EC 6.3.2.6). Catalysed by phosphoribosylaminoimidazole-succinocarboxamide synthase: purC (CGERO_01930).
* 1-(5'-Phosphoribosyl)-5-amino-4-(N-succinocarboxamide)-imidazole <=> 1-(5'-Phosphoribosyl)-5-amino-4-imidazolecarboxamide. 1-(5'-Phosphoribosyl)-5-amino-4-(N-succinocarboxamide)-imidazole <=> Fumarate + 1-(5'-Phosphoribosyl)-5-amino-4-imidazolecarboxamide (R04559, EC 4.3.2.2). Catalysed by adenylosuccinate lyase: purB (CGERO_01925).
* 1-(5'-Phosphoribosyl)-5-amino-4-imidazolecarboxamide <=> 1-(5'-Phosphoribosyl)-5-formamido-4-imidazolecarboxamide. 10-Formyltetrahydrofolate + 1-(5'-Phosphoribosyl)-5-amino-4-imidazolecarboxamide <=> Tetrahydrofolate + 1-(5'-Phosphoribosyl)-5-formamido-4-imidazolecarboxamide (R04560, EC 2.1.2.3). Catalysed by phosphoribosylaminoimidazolecarboxamide formyltransferase / IMP cyclohydrolase: purH.
* 5'-Phosphoribosylglycinamide <=> 5'-Phosphoribosyl-N-formylglycinamide. Formate + ATP + 5'-Phosphoribosylglycinamide <=> ADP + Orthophosphate + 5'-Phosphoribosyl-N-formylglycinamide (R06974, EC 6.3.1.21). Catalysed by phosphoribosylglycinamide formyltransferase 2: purT (CGERO_01430).
* 2-Octaprenyl-6-methoxy-1,4-benzoquinone <=> 2-Octaprenyl-3-methyl-6-methoxy-1,4-benzoquinone. 2-Octaprenyl-6-methoxy-1,4-benzoquinone + S-Adenosyl-L-methionine <=> 2-Octaprenyl-3-methyl-6-methoxy-1,4-benzoquinone + S-Adenosyl-L-homocysteine (R04990). Catalysed by demethylmenaquinone methyltransferase / 2-methoxy-6-polyprenyl-1,4-benzoquinol methylase: ubiE.
* Very-long-chain acyl-CoA <=> Very-long-chain alpha-carboxyacyl-CoA. ATP + Very-long-chain acyl-CoA + HCO3- <=> ADP + Orthophosphate + Very-long-chain alpha-carboxyacyl-CoA (R13256, EC 6.4.1.-). Catalysed by acetyl-CoA/propionyl-CoA/long-chain acyl-CoA carboxylase, biotin carboxylase, biotin carboxyl carrier protein: accC; long-chain acyl-CoA carboxylase carboxyl transferase subunit: accD1 (CGERO_00985); propionyl-CoA/long-chain acyl-CoA carboxylase carboxyl transferase subunit: accD2, accD3; acyl-CoA carboxylase epsilon subunit: CGERO_02585.
* Meromycolic acid <=> Meromycoloyl-[acp Pks13]. ATP + Meromycolic acid + Acyl-carrier protein <=> AMP + Diphosphate + Meromycoloyl-[acp Pks13] (R13274, EC 6.2.1.-). Catalysed by fatty acyl-AMP ligase FadD32: CGERO_00945.
* Trehalose mycolic-beta-ketoester <=> Trehalose monomycolate. Trehalose monomycolate + NADP+ <=> Trehalose mycolic-beta-ketoester + NADPH + H+ (R13276). Catalysed by mycolic acid reductase: fabG4 (CGERO_08410).
* Trehalose monomycolate <=> Trehalose dimycolate + alpha,alpha-Trehalose. 2 Trehalose monomycolate <=> alpha,alpha-Trehalose + Trehalose dimycolate (R13277, EC 2.3.1.122). Catalysed by diacylglycerol O-acyltransferase / trehalose O-mycolyltransferase / mycolyltransferase Ag85: fbpC1.
* Links Sinigrin and Sinigrin-6-phosphate. Sinigrin + Protein N(pi)-phospho-L-histidine <=> Sinigrin-6-phosphate + Protein histidine (R13791, EC 2.7.1.-). Catalysed by beta-glucoside PTS system EIICBA component: bglF1 (CGERO_05055), bglF2 (CGERO_09040).
* UDP-glucose <=> D-Glucose 1-phosphate. UTP + D-Glucose 1-phosphate <=> Diphosphate + UDP-glucose (R00289, EC 2.7.7.9). Catalysed by UTP--glucose-1-phosphate uridylyltransferase: gtaB (CGERO_03550).
* Sucrose <=> D-Fructose. Sucrose + H2O <=> D-Fructose + D-Glucose (R00801, EC 3.2.1.26). Catalysed by beta-fructofuranosidase: bfrA (CGERO_04225).
* UDP-glucose <=> alpha,alpha'-Trehalose 6-phosphate. UDP-glucose + alpha-D-Glucose 6-phosphate <=> UDP + alpha,alpha'-Trehalose 6-phosphate (R02737, EC 2.4.1.15). Catalysed by trehalose 6-phosphate synthase: otsA (CGERO_01815).
* alpha,alpha'-Trehalose 6-phosphate <=> alpha,alpha-Trehalose. alpha,alpha'-Trehalose 6-phosphate + H2O <=> alpha,alpha-Trehalose + Orthophosphate (R02778, EC 3.1.3.12). Catalysed by trehalose 6-phosphate phosphatase: otsB (CGERO_01805).
* Prephytoene diphosphate <=> all-trans-Phytoene + Diphosphate (R07270, EC 2.5.1.32). Catalysed by 15-cis-phytoene synthase: crtB.
* Enzyme N6-(dihydrolipoyl)lysine + NAD+ <=> Enzyme N6-(lipoyl)lysine + NADH + H+ (R07618, EC 1.8.1.4). Catalysed by dihydrolipoyl dehydrogenase: lpd.

## Other genes on the map
* ppsA (CGERO_00980): Phthiocerol/phenolphthiocerol synthesis polyketide synthase type I PpsA [K12437]

## Modules complete in this genome
* Valine/isoleucine biosynthesis, pyruvate => valine / 2-oxobutanoate => isoleucine (M00019)
* Cysteine biosynthesis, serine => cysteine (M00021)
* Tryptophan biosynthesis, chorismate => tryptophan (M00023)
* C10-C20 isoprenoid biosynthesis, bacteria (M00364)
* C10-C20 isoprenoid biosynthesis, archaea (M00365)
* Histidine biosynthesis, PRPP => histidine (M00026)
* Pantothenate biosynthesis, valine/L-aspartate => pantothenate (M00119)
* Threonine biosynthesis, aspartate => homoserine => threonine (M00018)
* C5 isoprenoid biosynthesis, non-mevalonate pathway (M00096)
* Leucine biosynthesis, 2-oxoisovalerate => 2-oxoisocaproate (M00432)
* dTDP-L-Rha biosynthesis, Glc-1P => dTDP-L-Rha (M00793)
